One subsystem of PS_utrecht_gapfilled_RCH2-TRHL-2 (NJPBioInfoProjects/bf768_final_project_psimiae_database), a genome-scale metabolic model of an organism or community that the file does not name: 5 reactions.
The model file names no subsystems; reactions are grouped by the subsystem or pathway that their identifiers have in BiGG, VMH, KEGG or MetaCyc, so a group may be only a fragment of its pathway.

reaction | equation | compartment | EC | gene rule | PMID
L-Aspartate ammonia-lyase | Fumarate + NH3 → L-Aspartate | cytosol | 3.5.1.38, 4.3.1.1 | - | -
L-Glutamate:NAD+ oxidoreductase (deaminating) | H+ + 2-Oxoglutarate + NADH + NH3 → L-Glutamate + NAD + H2O | cytosol | 1.4.1.3, 1.4.1.2, 1.4.1.4 | - | -
(S)-1-pyrroline-5-carboxylate:NAD+ oxidoreductase | L-Glutamate + NADH + H+ → 2 H2O + NAD + 1-Pyrroline-5-carboxylate | cytosol | 1.5.1.12 | - | -
L-Alanine:NAD+ oxidoreductase (deaminating) | H+ + NH3 + NADH + Pyruvate → L-Alanine + NAD + H2O | cytosol | 1.4.1.1 | - | -
L-glutamate:NAD+ oxidoreductase (transaminating) | H+ + NADH + 2-Oxoglutarate + L-Glutamine → NAD + 2 L-Glutamate | cytosol | 1.4.1.14 | - | -

Subsystem: Alanine, aspartate and glutamate metabolism